One subsystem of 585528.11 (emmamglass/bacterialvaginosis_interactions), a genome-scale metabolic model of Gardnerella vaginalis ATCC 14018 = JCM 11026: 16 reactions and 21 genes.
The model file names no subsystems; reactions are grouped by the subsystem or pathway that their identifiers have in BiGG, VMH, KEGG or MetaCyc, so a group may be only a fragment of its pathway.
Gene identifiers with a prefix, such as jaz:YQ44_22100, appear to be sequence matches in KEGG and can belong to other species.

reaction | equation | compartment | EC | gene rule | PMID
Phosphoglucomutase | Ribose 1-phosphate ⇌ alpha-D-Ribose 5-phosphate | cytosol | 5.4.2.2, 5.4.2.7 | jaz:YQ44_22100 or stur:STURON_00823 or gvg:HMPREF0421_20388 | -
Transketolase | D-Xylulose5-phosphate + alpha-D-Ribose 5-phosphate ⇌ Sedoheptulose7-phosphate + Glyceraldehyde3-phosphate | cytosol | 2.2.1.1 | gvg:HMPREF0421_20791 | -
D-Fructose 6-phosphate:D-glyceraldehyde-3-phosphate glycolaldehyde transferase | D-Xylulose5-phosphate + D-Erythrose4-phosphate ⇌ Glyceraldehyde3-phosphate + 6-O-phosphonato-beta-D-fructofuranose | cytosol | 2.2.1.1 | gvg:HMPREF0421_20791 | -
Transaldolase | Glyceraldehyde3-phosphate + Sedoheptulose7-phosphate ⇌ D-fructose-6-phosphate + D-Erythrose4-phosphate | cytosol | 2.2.1.2 | gvg:HMPREF0421_20790 | -
D-Arabino-Hex-3-Ulose-6-Phosphate Isomerase | D-arabino-6-Phospho-hex-3-ulose ⇌ 6-O-phosphonato-beta-D-fructofuranose | cytosol | 5.3.1.27 | gvg:HMPREF0421_21239 | -
2-Deoxy-D-ribose 1-phosphate 1,5-phosphomutase | deoxyribose-1-phosphate ⇌ deoxyribose-5-phosphate | cytosol | 5.4.2.7 | jaz:YQ44_22100 | -
Deoxyribokinase | ADP + H+ + deoxyribose-5-phosphate ⇌ Thyminose + ATP | cytosol | 2.7.1.15 | mbj:KQ51_01759 or phau:PH4a_17015 or gvg:HMPREF0421_21161 or gvg:HMPREF0421_20202 | -
Ribokinase | ATP + D-Ribose ⇌ ADP + H+ + ribose-5-phosphate | cytosol | 2.7.1.15 | mbj:KQ51_01759 or phau:PH4a_17015 or gvg:HMPREF0421_21161 or gvg:HMPREF0421_20202 | -
5-phosphoribose pyrophosphorylase | ATP + ribose-5-phosphate ⇌ AMP + H+ + PRPP | cytosol | 2.7.6.1 | gvg:HMPREF0421_21160 or gvg:HMPREF0421_20861 | -
5-phosphoribose isomerase | ribose-5-phosphate ⇌ D-Ribulose5-phosphate | cytosol | 5.3.1.6 | gvg:HMPREF0421_20386 | -
Erythrose-4-Phosphate Epimerase | D-Ribulose5-phosphate ⇌ D-Xylulose5-phosphate | cytosol | 5.1.3.1 | gvg:HMPREF0421_20813 | -
D-Xylulose 5-Phosphate D-Glyceraldehyde-3-Phosphate-Lyase (Adding Phosphate; Acetyl-Phosphate-Forming) | Phosphate + D-Xylulose5-phosphate → H2O + Glyceraldehyde3-phosphate + Acetylphosphate | cytosol | 4.1.2.22, 4.1.2.9 | gvg:HMPREF0421_20576 | -
Phosphogluconate Dehydrogenase (Decarboxylating) | NADP + 6-Phospho-D-gluconate ⇌ NADPH + CO2 + D-Ribulose5-phosphate | cytosol | 1.1.1.351, 1.1.1.44 | gvg:HMPREF0421_20299 or snu:SPNA45_01674 or gvg:HMPREF0421_21329 | -
6-phosphoglucose dehydrogenase | NADP + beta-D-Glucose 6-phosphate ⇌ NADPH + H+ + 6-phospho-D-glucono-1-5-lactone | cytosol | 1.1.1.49 | gvg:HMPREF0421_21326 | -
6-Phosphogluconolactonase | 6-phospho-D-glucono-1-5-lactone + H2O ⇌ 6-Phospho-D-gluconate + H+ | cytosol | 3.1.1.31 | gvg:HMPREF0421_21328 | -
Gluconokinase | GLCN + ATP ⇌ ADP + H+ + 6-Phospho-D-gluconate | cytosol | 2.7.1.12 | gvg:HMPREF0421_20297 | -

Subsystem: Pentose phosphate pathway